Path2Models BMID000000140289: Ubiquinone and other terpenoid-quinone biosynthesis
Organism: Azoarcus sp. (strain BH72)
27 reactions and 28 genes.
The model assigns no subsystems; reactions are grouped by the KEGG pathway of their KEGG reaction, so a group may be only a fragment of its pathway. Arrows are two-way because the pipeline did not curate directions.

reaction | equation | compartment | EC | gene rule | PMID
S-adenosyl-L-methionine:3-(all-trans-octaprenyl)benzene-1,2-diol 2-O-methyltransferase | H(+) + 2-methoxy-6-(all-trans-octaprenyl)phenol + S-adenosyl-L-homocysteine <=> S-adenosyl-L-methionine + 3-(all-trans-octaprenyl)benzene-1,2-diol | intracellular | 2.1.1.222, 2.1.1.64 | azo2589 or MetaCyc_GCO7_2835_MONOMER | -
R04987 | 3-(all-trans-octaprenyl)benzene-1,2-diol + H2O + NADP(+) <=> H(+) + 2-octaprenylphenol + dioxygen + NADPH | intracellular | 1.14.13.- | azo0377 | -
3-octaprenyl-4-hydroxybenzoate carboxy-lyase | H(+) + 4-hydroxy-3-octaprenylbenzoate <=> CO(2) + 2-octaprenylphenol | intracellular | 4.1.1.- | azo3658 or azo3814 | -
4-hydroxy-3-polyprenylbenzoate carboxy-lyase | H(+) + 4-Hydroxy-3-polyprenylbenzoate <=> CO(2) + 2-Polyprenylphenol | intracellular | 4.1.1.- | azo3658 or azo3814 | -
2-polyprenylphenol,NADPH:oxygen oxidoreductase (6-hydroxylating) | H2O + NADP(+) + 2-Polyprenyl-6-hydroxyphenol <=> H(+) + dioxygen + 2-Polyprenylphenol + NADPH | intracellular | - | azo0377 | -
4-Hydroxyphenylpyruvate:oxygen oxidoreductase (hydroxylating,decarboxylating) | CO(2) + homogentisate <=> 3-(4-hydroxyphenyl)pyruvate + dioxygen | intracellular | 1.13.11.27 | azo1193 or MetaCyc_GCO7_1439_MONOMER | -
L-tyrosine:2-oxoglutarate aminotransferase | 2-oxoglutarate + L-tyrosine zwitterion <=> 3-(4-hydroxyphenyl)pyruvate + L-glutamate | intracellular | 2.6.1.1, 2.6.1.5, 2.6.1.57, 2.6.1.9 | azo1069 or azo3348 or azo1610 | -
R08775 | H2O + NADP(+) + 2-Polyprenyl-3-methyl-5-hydroxy-6-methoxy-1,4-benzoquinone <=> H(+) + dioxygen + NADPH + 2-Polyprenyl-3-methyl-6-methoxy-1,4-benzoquinone | intracellular | 1.14.13.- | azo2762 | -
R08774 | S-adenosyl-L-homocysteine + 2-Polyprenyl-3-methyl-6-methoxy-1,4-benzoquinone <=> S-adenosyl-L-methionine + 2-Polyprenyl-6-methoxy-1,4-benzoquinone | intracellular | 2.1.1.201 | azo0162 or azo3949 | -
R08773 | H2O + 2-Polyprenyl-6-methoxy-1,4-benzoquinone <=> dioxygen + 2-Polyprenyl-6-methoxyphenol | intracellular | 1.14.13.- | azo2891 | -
S-adenosyl-L-methionine:3-polyprenylcatechol 1-O-methyltransferase | H(+) + S-adenosyl-L-homocysteine + 2-Polyprenyl-6-methoxyphenol <=> S-adenosyl-L-methionine + 2-Polyprenyl-6-hydroxyphenol | intracellular | 2.1.1.222 | azo2589 | -
R08781 | S-adenosyl-L-homocysteine + Ubiquinone <=> S-adenosyl-L-methionine + 2-Polyprenyl-3-methyl-5-hydroxy-6-methoxy-1,4-benzoquinone | intracellular | 2.1.1.114, 2.1.1.64 | azo2589 | -
R05614 | H(+) + S-adenosyl-L-homocysteine + Ubiquinone-8 <=> S-adenosyl-L-methionine + 5-hydroxy-6-methoxy-3-methyl-2-octaprenyl-1,4-benzoquinone | intracellular | 2.1.1.64 | azo2589 | -
R06859 | H(+) + Phylloquinone + S-adenosyl-L-homocysteine <=> S-adenosyl-L-methionine + demethylphylloquinone | intracellular | 2.1.1.163 | azo0162 or azo3949 | -
R06858 | 1,4-dihydroxy-2-naphthoate + Phytyl diphosphate <=> diphosphate(3-) + CO(2) + demethylphylloquinone | intracellular | 2.5.1.- | azo3613 | -
all-trans-polyprenyl diphosphate:1,4-dihydroxy-2-naphthoate polyprenyltransferase | 1,4-dihydroxy-2-naphthoate + all-trans-Octaprenyl diphosphate <=> diphosphate(3-) + CO(2) + 2-Demethylmenaquinone | intracellular | 2.5.1.74 | azo3613 | -
S-adenosyl-L-methione:demethylmenaquinone methyltransferase | H(+) + S-adenosyl-L-homocysteine + Menaquinone <=> S-adenosyl-L-methionine + 2-Demethylmenaquinone | intracellular | 2.1.1.163 | azo0162 or azo3949 | -
methyltransferase | H(+) + S-adenosyl-L-homocysteine + 2-Octaprenyl-3-methyl-6-methoxy-1,4-benzoquinone <=> S-adenosyl-L-methionine + 6-methoxy-2-octaprenyl-1,4-benzoquinone | intracellular | 2.1.1.163, 2.1.1.201 | azo0162 or azo3949 | -
R04989 | 2-methoxy-6-(all-trans-octaprenyl)phenol + dioxygen + NADPH <=> 6-methoxy-2-octaprenyl-1,4-benzoquinone + H2O + NADP(+) | intracellular | 1.14.13.- | azo2891 | -
R04984 | H(+) + H2O + NADP(+) + 2-Hexaprenyl-3-methyl-5-hydroxy-6-methoxy-1,4-benzoquinone <=> H(+) + dioxygen + NADPH + 2-Hexaprenyl-3-methyl-6-methoxy-1,4-benzoquinone | intracellular | 1.14.13.- | azo2762 | -
Polyisopentenylpyrolinate:4-hydroxybenzoate nonaprenyltransferase | H(+) + diphosphate(3-) + 4-Hydroxy-3-polyprenylbenzoate <=> 4-hydroxybenzoate + all-trans-Polyprenyl diphosphate | intracellular | 2.5.1.-, 2.5.1.39 | azo0479 | -
chorismate pyruvate-lyase (4-hydroxybenzoate-forming) | 4-hydroxybenzoate + pyruvate <=> chorismate(2-) | intracellular | 4.1.3.40 | azo0478 | -
chorismate hydroxymutase | chorismate(2-) <=> isochorismate(2-) | intracellular | 5.4.4.2, 5.4.99.6 | - | -
4-Hydroxybenzoyl-CoA hydrolase | H2O + 4-hydroxybenzoyl-CoA(4-) <=> H(+) + CoA + 4-hydroxybenzoate | intracellular | 3.1.2.23 | azo1929 or azo2495 or azo3044 or azo3771 or MetaCyc_GCO7_2175_MONOMER or MetaCyc_GCO7_2741_MONOMER or MetaCyc_GCO7_3289_MONOMER or MetaCyc_GCO7_4016_MONOMER | -
all-trans-octaprenyl-diphosphate:4-hydroxybenzoate 3-octaprenyltransferase | 4-hydroxybenzoate + all-trans-Octaprenyl diphosphate <=> diphosphate(3-) + 4-hydroxy-3-octaprenylbenzoate | intracellular | 2.5.1.-, 2.5.1.39 | azo0479 or MetaCyc_GCO7_725_MONOMER | -
NADH:menaquinone oxidoreductase | H(+) + NADH(2-) + Menaquinone <=> NAD(+) + Menaquinol | intracellular | 1.6.5.2 | azo1477 or azo1583 | -
NADH:phylloquinone oxidoreductase | H(+) + NADH(2-) + Phylloquinone <=> phyllohydroquinone + NAD(+) | intracellular | 1.6.5.2 | azo1477 or azo1583 | -